One subsystem of AGORA2 Streptococcus agalactiae GB00219, a genome-scale metabolic model of Streptococcus agalactiae GB00219, version 2.01: 464 reactions and 130 genes (part 2 of 3).

- Deaminated Amiodarone Glucuronide (M14) [extracellular space] + H+ [extracellular space] => Deaminated Amiodarone Glucuronide (M14) [cytosol] + H+ [cytosol]. Glucuronate transport in via proton symport Deaminated Amiodarone Glucuronide (M14), no gene assigned.
- Deaminated Amiodarone (M5) [cytosol] => Deaminated Amiodarone (M5) [extracellular space]. beta-glucuronidase reaction product export Deaminated Amiodarone (M5), no gene assigned.
- Diacetyl [cytosol] + H+ [extracellular space] => Diacetyl [extracellular space] + H+ [cytosol]. diacetyl transport out via proton antiport, no gene assigned.
- meso-2,6-Diaminoheptanedioate [extracellular space] + ATP [cytosol] + H2O [cytosol] => meso-2,6-Diaminoheptanedioate [cytosol] + ADP [cytosol] + H+ [cytosol] + phosphate [cytosol]. M-diaminopimelic acid ABC transport, no gene assigned.
- Diclofenac Acyl Glucuronide [extracellular space] + H+ [extracellular space] => Diclofenac Acyl Glucuronide [cytosol] + H+ [cytosol]. Glucuronate transport in via proton symport Diclofenac Acyl Glucuronide, no gene assigned.
- Diclofenac [cytosol] => Diclofenac [extracellular space]. beta-glucuronidase reaction product export Diclofenac, no gene assigned.
- Di-N-Desethylamiodarone Glucuronide Conjugate (DDEA_Glc) [extracellular space] + H+ [extracellular space] => Di-N-Desethylamiodarone Glucuronide Conjugate (DDEA_Glc) [cytosol] + H+ [cytosol]. Glucuronate transport in via proton symport Di-N-Desethylamiodarone Glucuronide Conjugate (DDEA_Glc), no gene assigned.
- Di-N-Desethylamiodarone (DDEA) [cytosol] => Di-N-Desethylamiodarone (DDEA) [extracellular space]. beta-glucuronidase reaction product export Di-N-Desethylamiodarone (DDEA), no gene assigned.
- Desmethylastemozole Glucuronide [extracellular space] + H+ [extracellular space] => Desmethylastemozole Glucuronide [cytosol] + H+ [cytosol]. Glucuronate transport in via proton symport Desmethylastemozole Glucuronide, no gene assigned.
- Desmethylastemizole [cytosol] => Desmethylastemizole [extracellular space]. beta-glucuronidase reaction product export Desmethylastemizole, no gene assigned.
- ATP [cytosol] + Gemcitabine [extracellular space] + H2O [cytosol] => ADP [cytosol] + Gemcitabine [cytosol] + H+ [cytosol] + phosphate [cytosol]. Gemcitabine (2,2-difluorodeoxycytidine) Purine nucleoside ABC transporter, encoded by 1154908.3.1067_23.peg or 1154908.3.1073_22.peg or 1154908.3.1074_23.peg or 1154908.3.1075_24.peg or 1154908.3.1076_25.peg.
- 2,2-Difluorodeoxyuridine [cytosol] => 2,2-Difluorodeoxyuridine [extracellular space]. 2,2-Difluorodeoxyuridine export, encoded by 1154908.3.1067_23.peg or 1154908.3.1073_22.peg or 1154908.3.1074_23.peg or 1154908.3.1075_24.peg or 1154908.3.1076_25.peg.
- Digoxin 16-Glucuronide [extracellular space] + H+ [extracellular space] => Digoxin 16-Glucuronide [cytosol] + H+ [cytosol]. Glucuronate transport in via proton symport Digoxin 16-Glucuronide, no gene assigned.
- Digoxin [cytosol] => Digoxin [extracellular space]. beta-glucuronidase reaction product export Digoxin, no gene assigned.
- Deleobuvir Glucuronide [extracellular space] + H+ [extracellular space] => Deleobuvir Glucuronide [cytosol] + H+ [cytosol]. Glucuronate transport in via proton symport Deleobuvir Glucuronide, no gene assigned.
- Deleobuvir [cytosol] => Deleobuvir [extracellular space]. beta-glucuronidase reaction product export Deleobuvir, no gene assigned.
- 5-O-Desmethyl Donepezil [cytosol] => 5-O-Desmethyl Donepezil [extracellular space]. beta-glucuronidase reaction product export 5-O-Desmethyl Donepezil, no gene assigned.
- 6-O-Desmethyldonepezil [cytosol] => 6-O-Desmethyldonepezil [extracellular space]. beta-glucuronidase reaction product export 6-O-Desmethyldonepezil, no gene assigned.
- Donepezil Metabolite M11 [extracellular space] + H+ [extracellular space] => Donepezil Metabolite M11 [cytosol] + H+ [cytosol]. Glucuronate transport in via proton symport Donepezil Metabolite M11, no gene assigned.
- Donepezil Metabolite M12 [extracellular space] + H+ [extracellular space] => Donepezil Metabolite M12 [cytosol] + H+ [cytosol]. Glucuronate transport in via proton symport Donepezil Metabolite M12, no gene assigned.
- Donepezil Metabolite M13 [extracellular space] + H+ [extracellular space] => Donepezil Metabolite M13 [cytosol] + H+ [cytosol]. Glucuronate transport in via proton symport Donepezil Metabolite M13, no gene assigned.
- Donepezil Metabolite M14 [extracellular space] + H+ [extracellular space] => Donepezil Metabolite M14 [cytosol] + H+ [cytosol]. Glucuronate transport in via proton symport Donepezil Metabolite M14, no gene assigned.
- Donepezil Metabolite M9 [cytosol] => Donepezil Metabolite M9 [extracellular space]. beta-glucuronidase reaction product export Donepezil Metabolite M9, no gene assigned.
- Etravarine Dihydroxylated Glucuronide [extracellular space] + H+ [extracellular space] => Etravarine Dihydroxylated Glucuronide [cytosol] + H+ [cytosol]. Glucuronate transport in via proton symport Etravarine Dihydroxylated Glucuronide, no gene assigned.
- Etravarine Dihydroxylated (M4, M5, M6) [cytosol] => Etravarine Dihydroxylated (M4, M5, M6) [extracellular space]. beta-glucuronidase reaction product export Etravarine Dihydroxylated (M4  M5  M6), no gene assigned.
- Dihydroxyvoriconazole Glucuronide [extracellular space] + H+ [extracellular space] => Dihydroxyvoriconazole Glucuronide [cytosol] + H+ [cytosol]. Glucuronate transport in via proton symport Dihydroxyvoriconazole Glucuronide, no gene assigned.
- Dihydroxyvoriconazole [cytosol] => Dihydroxyvoriconazole [extracellular space]. beta-glucuronidase reaction product export Dihydroxyvoriconazole, no gene assigned.
- ATP [cytosol] + 2-deoxy-D-ribose [extracellular space] + H2O [cytosol] => ADP [cytosol] + 2-deoxy-D-ribose [cytosol] + H+ [cytosol] + phosphate [cytosol]. Deoxyribose transport via ABC system, encoded by SAG0317_RS12270 and SAG0317_RS12285 and SAG0317_RS12275 and SAG0317_RS12280.
- Dextrorphan O-Glucuronide [extracellular space] + H+ [extracellular space] => Dextrorphan O-Glucuronide [cytosol] + H+ [cytosol]. Glucuronate transport in via proton symport Dextrorphan O-Glucuronide, no gene assigned.
- Dextrorphan [cytosol] => Dextrorphan [extracellular space]. beta-glucuronidase reaction product export Dextrorphan, no gene assigned.
- H+ [extracellular space] + D-lactate [extracellular space] <=> H+ [cytosol] + D-lactate [cytosol]. D-Lactate Transport via Proton Symport, no gene assigned.
- Efavirenz Glucuronide [extracellular space] + H+ [extracellular space] => Efavirenz Glucuronide [cytosol] + H+ [cytosol]. Glucuronate transport in via proton symport Efavirenz Glucuronide, no gene assigned.
- Efavirenz [cytosol] => Efavirenz [extracellular space]. beta-glucuronidase reaction product export Efavirenz, no gene assigned.
- Eltrombopag Glucuronide (M2) [extracellular space] + H+ [extracellular space] => Eltrombopag Glucuronide (M2) [cytosol] + H+ [cytosol]. Glucuronate transport in via proton symport Eltrombopag Glucuronide (M2), no gene assigned.
- Eltrombopag M3 (Glucuronide Conjugate) [extracellular space] + H+ [extracellular space] => Eltrombopag M3 (Glucuronide Conjugate) [cytosol] + H+ [cytosol]. Glucuronate transport in via proton symport Eltrombopag M3 (Glucuronide Conjugate), no gene assigned.
- Eltrombopag M4 (Glucuronide Conjugate) [extracellular space] + H+ [extracellular space] => Eltrombopag M4 (Glucuronide Conjugate) [cytosol] + H+ [cytosol]. Glucuronate transport in via proton symport Eltrombopag M4 (Glucuronide Conjugate), no gene assigned.
- Eltrombopag [cytosol] => Eltrombopag [extracellular space]. beta-glucuronidase reaction product export Eltrombopag, no gene assigned.
- Estradiol c [cytosol] => Estradiol c [extracellular space]. beta-glucuronidase reaction product export estradiol, no gene assigned.
- Estriol c [cytosol] => Estriol c [extracellular space]. beta-glucuronidase reaction product export estriol, no gene assigned.
- Estrone cytosol [cytosol] => Estrone cytosol [extracellular space]. beta-glucuronidase reaction product export estrone, no gene assigned.
- Ethanol [extracellular space] + H+ [extracellular space] <=> Ethanol [cytosol] + H+ [cytosol]. ethanol reversible transport via proton symport, no gene assigned.
- Ezetimibe Glucuronide [extracellular space] + H+ [extracellular space] => Ezetimibe Glucuronide [cytosol] + H+ [cytosol]. Glucuronate transport in via proton symport Ezetimibe Glucuronide, no gene assigned.
- Ezetimibe [cytosol] => Ezetimibe [extracellular space]. beta-glucuronidase reaction product export Ezetimibe, no gene assigned.
- ATP [cytosol] + Fe2+ [extracellular space] + H2O [cytosol] => ADP [cytosol] + Fe2+ [cytosol] + H+ [cytosol] + phosphate [cytosol]. iron (II) transport via ABC system, no gene assigned.
- ATP [cytosol] + Fe3+ [extracellular space] + H2O [cytosol] => ADP [cytosol] + Fe3+ [cytosol] + H+ [cytosol] + phosphate [cytosol]. iron (III) transport via ABC system (EC 3.6.3.30), no gene assigned.
- ATP [cytosol] + Ferrichrome [extracellular space] + H2O [cytosol] => ADP [cytosol] + Ferrichrome [cytosol] + H+ [cytosol] + phosphate [cytosol]. Ferrichrome transport via ABC module, encoded by (SAG0317_RS19605 or SAG0317_RS20185) and unknown genes.
- ATP [cytosol] + 2 Citrate [extracellular space] + Fe3+ [extracellular space] + H2O [cytosol] => ADP [cytosol] + 2 Citrate [cytosol] + Fe3+ [cytosol] + H+ [cytosol] + phosphate [cytosol]. iron (III) dicitrate transport via ABC system, encoded by SAG0317_RS20190.
- ATP [cytosol] + Folate [cytosol] + H2O [cytosol] => ADP [cytosol] + Folate [extracellular space] + H+ [cytosol] + phosphate [cytosol]. Folate Transport by ABCa11, encoded by 1154908.3.1125_27.peg.
- Formate [extracellular space] <=> Formate [cytosol]. formate transport via diffusion, no gene assigned.
- D-Fructose [extracellular space] + Phosphoenolpyruvate [cytosol] => D-Fructose 1-phosphate [cytosol] + Pyruvate [cytosol]. D-fructose transport via PEP:Pyr PTS, encoded by SAG0317_RS15355 and SAG0317_RS19350 and SAG0317_RS19350 and unknown gene and (SAG0317_RS11775 or SAG0317_RS19350).
- fluvstatin-glucuronide [extracellular space] + H+ [extracellular space] => fluvstatin-glucuronide [cytosol] + H+ [cytosol]. Glucuronate transport in via proton symport fluvstatin-glucuronide, no gene assigned.
- des-isopropyl-dihydro-fluvastatin-tetranor-glucuronide [extracellular space] + H+ [extracellular space] => des-isopropyl-dihydro-fluvastatin-tetranor-glucuronide [cytosol] + H+ [cytosol]. Glucuronate transport in via proton symport des-isopropyl-dihydro-fluvastatin-tetranor-glucuronide, no gene assigned.
- des-isopropyl-dihydro-fluvastatin-tetranor [cytosol] => des-isopropyl-dihydro-fluvastatin-tetranor [extracellular space]. beta-glucuronidase reaction product export des-isopropyl-dihydro-fluvastatin-tetranor, no gene assigned.
- fluvastatin [cytosol] => fluvastatin [extracellular space]. beta-glucuronidase reaction product export fluvastatin, no gene assigned.
- galactitol [extracellular space] + Phosphoenolpyruvate [cytosol] => Galactitol 1-phosphate [cytosol] + Pyruvate [cytosol]. Galactitol transport via PEP:Pyr PTS, encoded by SAG0317_RS15355 and (SAG0317_RS13155 or SAG0317_RS11440 or SAG0317_RS13140) and SAG0317_RS13150 and (SAG0317_RS13160 or SAG0317_RS13135) and unknown gene.
- ATP [cytosol] + D-Galactose [extracellular space] + H2O [cytosol] => ADP [cytosol] + D-Galactose [cytosol] + H+ [cytosol] + phosphate [cytosol]. D-galactose transport via ABC system (EC 3.6.3.17), no gene assigned.
- D-Glucosamine [extracellular space] + Phosphoenolpyruvate [cytosol] => D-Glucosamine 6-phosphate [cytosol] + Pyruvate [cytosol]. D-glucosamine transport via PEP:Pyr PTS, encoded by unknown gene and SAG0317_RS15355.
- ATP [cytosol] + gamma-butyrobetaine [extracellular space] + H2O [cytosol] => ADP [cytosol] + gamma-butyrobetaine [cytosol] + H+ [cytosol] + phosphate [cytosol]. gbbtn[c] ABC transport, encoded by SAG0317_RS11480 and SAG0317_RS11480 and SAG0317_RS11475.
- glucuronide-conjugate of 3-methoxy-acetaminophen [extracellular space] + H+ [extracellular space] => glucuronide-conjugate of 3-methoxy-acetaminophen [cytosol] + H+ [cytosol]. Glucuronate transport in via proton symport glucuronide-conjugate of 3-methoxy-acetaminophen, no gene assigned.
- D-glucuronate [extracellular space] + H+ [extracellular space] <=> D-glucuronate [cytosol] + H+ [cytosol]. glucuronate transport in via proton symport, no gene assigned.
- ATP [cytosol] + D-glucose [extracellular space] + H2O [cytosol] => ADP [cytosol] + D-glucose [cytosol] + H+ [cytosol] + phosphate [cytosol]. D-glucose transport via ABC system (EC 3.6.3.17), encoded by unknown genes and SAG0317_RS13180) or SAG0317_RS11150.
- D-glucose [extracellular space] + Phosphoenolpyruvate [cytosol] => D-Glucose 6-phosphate [cytosol] + Pyruvate [cytosol]. D-glucose transport via PEP:Pyr PTS, encoded by (unknown gene and SAG0317_RS15355 and unknown genes or (SAG0317_RS10975 and SAG0317_RS10975).
- ATP [cytosol] + L-glutamine [extracellular space] + H2O [cytosol] => ADP [cytosol] + L-glutamine [cytosol] + H+ [cytosol] + phosphate [cytosol]. L-glutamine transport via ABC system (EC 3.6.3.21), encoded by 1154908.3.1314_24.peg.
- Galantamine Glucuronide [extracellular space] + H+ [extracellular space] => Galantamine Glucuronide [cytosol] + H+ [cytosol]. Glucuronate transport in via proton symport Galantamine Glucuronide, no gene assigned.
- Galantamine [cytosol] => Galantamine [extracellular space]. beta-glucuronidase reaction product export Galantamine, no gene assigned.
- L-glutamate [extracellular space] + H+ [extracellular space] <=> L-glutamate [cytosol] + H+ [cytosol]. L-glutamate transport via proton symport, reversible, no gene assigned.
- ATP [cytosol] + Glycyl-L-asparagine [extracellular space] + H2O [cytosol] => ADP [cytosol] + Glycyl-L-asparagine [cytosol] + H+ [cytosol] + phosphate [cytosol]. Glycyl-L-asparagine transport via ABC system, encoded by SAG0317_RS13920 or (SAG0317_RS13910 or SAG0317_RS16945) or (SAG0317_RS16950 or SAG0317_RS13915) or (SAG0317_RS13900 or SAG0317_RS20040).
- ATP [cytosol] + Glycyl-L-aspartate [extracellular space] + H2O [cytosol] => ADP [cytosol] + Glycyl-L-aspartate [cytosol] + H+ [cytosol] + phosphate [cytosol]. Glycyl-L-aspartate transport via ABC system, encoded by SAG0317_RS13920 or (SAG0317_RS16945 or SAG0317_RS13910) or (SAG0317_RS13915 or SAG0317_RS16950) or (SAG0317_RS20040 or SAG0317_RS13900).
- ATP [cytosol] + glycine betaine [extracellular space] + H2O [cytosol] => ADP [cytosol] + glycine betaine [cytosol] + H+ [cytosol] + phosphate [cytosol]. Glycine betaine transport via ABC system, encoded by (SAG0317_RS11480 and SAG0317_RS11480 and SAG0317_RS11475) or SAG0317_RS16440 or SAG0317_RS11475.
- glycine betaine [extracellular space] + H+ [extracellular space] <=> glycine betaine [cytosol] + H+ [cytosol]. Glycine betaine transport via proton symport, reversible, encoded by SAG0317_RS20685.
- Glycerol 3-phosphate [extracellular space] + H+ [extracellular space] <=> Glycerol 3-phosphate [cytosol] + H+ [cytosol]. glycerol-3-phosphate transport in via proton symport, encoded by WP_000914221.1 or SAG0317_RS19810.
- ATP [cytosol] + Gly-Cys [extracellular space] + H2O [cytosol] => ADP [cytosol] + Gly-Cys [cytosol] + H+ [cytosol] + phosphate [cytosol]. Gly-Cys ABC transporter, encoded by SAG0317_RS13920 or (SAG0317_RS13910 or SAG0317_RS16945) or (SAG0317_RS16950 or SAG0317_RS13915) or (SAG0317_RS13900 or SAG0317_RS20040).
- Glycerol [cytosol] <=> Glycerol [extracellular space]. Glycerol Transport via Channel, encoded by SAG0317_RS14380 or QOR44_RS01580 [WP_000350763.1] or SAG0317_RS18670.
- ATP [cytosol] + Glycyl-L-glutamine [extracellular space] + H2O [cytosol] => ADP [cytosol] + Glycyl-L-glutamine [cytosol] + H+ [cytosol] + phosphate [cytosol]. Glycyl-L-glutamine transport via ABC system, encoded by SAG0317_RS13920 or (SAG0317_RS16945 or SAG0317_RS13910) or (SAG0317_RS16950 or SAG0317_RS13915) or (SAG0317_RS20040 or SAG0317_RS13900).
- ATP [cytosol] + Glycyl-L-glutamate [extracellular space] + H2O [cytosol] => ADP [cytosol] + Glycyl-L-glutamate [cytosol] + H+ [cytosol] + phosphate [cytosol]. Glycyl-L-glutamate transport via ABC system, encoded by SAG0317_RS13920 or (SAG0317_RS13910 or SAG0317_RS16945) or (SAG0317_RS16950 or SAG0317_RS13915) or (SAG0317_RS20040 or SAG0317_RS13900).
- Glycylleucine [extracellular space] + H+ [extracellular space] => Glycylleucine [cytosol] + H+ [cytosol]. Transport of Glycylleucine by the Apical Pept1 Amino Acid Transporters, encoded by SAG0317_RS13920 or (SAG0317_RS13910 or SAG0317_RS16945) or (SAG0317_RS13915 or SAG0317_RS16950) or (SAG0317_RS13900 or SAG0317_RS20040).
- ATP [cytosol] + Glycyl-L-methionine [extracellular space] + H2O [cytosol] => ADP [cytosol] + Glycyl-L-methionine [cytosol] + H+ [cytosol] + phosphate [cytosol]. Glycyl-L-methionine transport via ABC system, encoded by SAG0317_RS13920 or (SAG0317_RS16945 or SAG0317_RS13910) or (SAG0317_RS16950 or SAG0317_RS13915) or (SAG0317_RS20040 or SAG0317_RS13900).
- ATP [cytosol] + Glycylphenylalanine [extracellular space] + H2O [cytosol] => ADP [cytosol] + Glycylphenylalanine [cytosol] + H+ [cytosol] + phosphate [cytosol]. Glycyl-L-phenylalanine transport via ABC system, encoded by SAG0317_RS13920 or (SAG0317_RS13910 or SAG0317_RS16945) or (SAG0317_RS16950 or SAG0317_RS13915) or (SAG0317_RS13900 or SAG0317_RS20040).
- ATP [cytosol] + Glycylproline [extracellular space] + H2O [cytosol] => ADP [cytosol] + Glycylproline [cytosol] + H+ [cytosol] + phosphate [cytosol]. Glycyl-L-proline transport via ABC system, encoded by SAG0317_RS13920 or (SAG0317_RS13910 or SAG0317_RS16945) or (SAG0317_RS13915 or SAG0317_RS16950) or (SAG0317_RS20040 or SAG0317_RS13900).
- ATP [cytosol] + Glycyl-L-tyrosine [extracellular space] + H2O [cytosol] => ADP [cytosol] + Glycyl-L-tyrosine [cytosol] + H+ [cytosol] + phosphate [cytosol]. Glycyl-L-tyrosine transport via ABC system, encoded by SAG0317_RS13920 or (SAG0317_RS13910 or SAG0317_RS16945) or (SAG0317_RS13915 or SAG0317_RS16950) or (SAG0317_RS20040 or SAG0317_RS13900).
- Gemfibrozil 1-O-Beta-Glucuronide [extracellular space] + H+ [extracellular space] => Gemfibrozil 1-O-Beta-Glucuronide [cytosol] + H+ [cytosol]. Glucuronate transport in via proton symport Gemfibrozil 1-O-Beta-Glucuronide, no gene assigned.
- M3 Glucuronide [extracellular space] + H+ [extracellular space] => M3 Glucuronide [cytosol] + H+ [cytosol]. Glucuronate transport in via proton symport M3 Glucuronide, no gene assigned.
- Gemfibrozil M3 (Benzoic Acid Metabolite) [cytosol] => Gemfibrozil M3 (Benzoic Acid Metabolite) [extracellular space]. beta-glucuronidase reaction product export Gemfibrozil M3 (Benzoic Acid Metabolite), no gene assigned.
- M2 Glucuronide [extracellular space] + H+ [extracellular space] => M2 Glucuronide [cytosol] + H+ [cytosol]. Glucuronate transport in via proton symport M2 Glucuronide, no gene assigned.
- Gemfibrozil M2 (Benzyl Alcohol Metabolite) [cytosol] => Gemfibrozil M2 (Benzyl Alcohol Metabolite) [extracellular space]. beta-glucuronidase reaction product export Gemfibrozil M2 (Benzyl Alcohol Metabolite), no gene assigned.
- M1 Glucuronide [extracellular space] + H+ [extracellular space] => M1 Glucuronide [cytosol] + H+ [cytosol]. Glucuronate transport in via proton symport M1 Glucuronide, no gene assigned.
- Gemfibrozil M1 (4-Ring Hydroxylated Metabolite) [cytosol] => Gemfibrozil M1 (4-Ring Hydroxylated Metabolite) [extracellular space]. beta-glucuronidase reaction product export Gemfibrozil M1 (4-Ring Hydroxylated Metabolite), no gene assigned.
- Gemfibrozil [cytosol] => Gemfibrozil [extracellular space]. beta-glucuronidase reaction product export Gemfibrozil, no gene assigned.
- glucuronide-thiomethyl-acetaminophen conjugate [extracellular space] + H+ [extracellular space] => glucuronide-thiomethyl-acetaminophen conjugate [cytosol] + H+ [cytosol]. Glucuronate transport in via proton symport glucuronide-thiomethyl-acetaminophen conjugate, no gene assigned.
- H2O [extracellular space] <=> H2O [cytosol]. H2O Transport via Diffusion, no gene assigned.
- ATP [cytosol] + H2O [cytosol] + Protoheme [extracellular space] => ADP [cytosol] + H+ [cytosol] + Protoheme [cytosol] + phosphate [cytosol]. Heme transport via ABC system (EC 3.6.3.41), no gene assigned.
- L-histidine [cytosol] <=> L-histidine [extracellular space]. Transport of L-Histidine by Y+ Transporter, encoded by 1154908.3.1301_16.peg.
- 4-Amino-5-hydroxymethyl-2-methylpyrimidine [extracellular space] + ATP [cytosol] + H2O [cytosol] => 4-Amino-5-hydroxymethyl-2-methylpyrimidine [cytosol] + ADP [cytosol] + H+ [cytosol] + phosphate [cytosol]. Hydroxymethylpyrimidine transport via ABC, encoded by 1154908.3.454.peg.
- H+ [extracellular space] + Hesperetin 3,7-Diglucuronide [extracellular space] => H+ [cytosol] + Hesperetin 3,7-Diglucuronide [cytosol]. Glucuronate transport in via proton symport Hesperetin 3 7-Diglucuronide, no gene assigned.
- H+ [extracellular space] + Hesperetin 3-O-Glucuronide 7-Sulfate [extracellular space] => H+ [cytosol] + Hesperetin 3-O-Glucuronide 7-Sulfate [cytosol]. Glucuronate transport in via proton symport Hesperetin 3-O-Glucuronide 7-Sulfate, no gene assigned.
- Hesperetin 3-O-Sulfate [cytosol] => Hesperetin 3-O-Sulfate [extracellular space]. beta-glucuronidase reaction product export Hesperetin 3-O-Sulfate, no gene assigned.
- H+ [extracellular space] + Hesperetin 7-O-Glucuronide 3-Sulfate [extracellular space] => H+ [cytosol] + Hesperetin 7-O-Glucuronide 3-Sulfate [cytosol]. Glucuronate transport in via proton symport Hesperetin 7-O-Glucuronide 3-Sulfate, no gene assigned.
- Hesperetin 7-O-Sulfate [cytosol] => Hesperetin 7-O-Sulfate [extracellular space]. beta-glucuronidase reaction product export Hesperetin 7-O-Sulfate, no gene assigned.
- Hesperetin [cytosol] => Hesperetin [extracellular space]. beta-glucuronidase reaction product export Hesperetin, no gene assigned.
- H+ [extracellular space] + ibuprofen acyl glucuronide [extracellular space] => H+ [cytosol] + ibuprofen acyl glucuronide [cytosol]. Glucuronate transport in via proton symport ibuprofen acyl glucuronide, no gene assigned.
- ibuprofen-S [cytosol] => ibuprofen-S [extracellular space]. beta-glucuronidase reaction product export ibuprofen-S, no gene assigned.
- ATP [cytosol] + H2O [cytosol] + L-isoleucine [extracellular space] => ADP [cytosol] + H+ [cytosol] + L-isoleucine [cytosol] + phosphate [cytosol]. L-isoleucine transport via ABC system, encoded by 1154908.3.810_22.peg or 1154908.3.811_23.peg or 1154908.3.812_26.peg or 1154908.3.813_25.peg or 1154908.3.814_24.peg.
- L-isoleucine [extracellular space] <=> L-isoleucine [cytosol]. Transport of L-Isoleucine  via Diffusion, encoded by 1154908.3.1243_29.peg.
- H+ [extracellular space] + L-isoleucine [extracellular space] => H+ [cytosol] + L-isoleucine [cytosol]. L isoleucine transport in via proton symport, encoded by SAG0317_RS14450 or SAG0317_RS12065.
- L-isoleucine [extracellular space] + Sodium [extracellular space] => L-isoleucine [cytosol] + Sodium [cytosol]. Transport of L-Isoleucine  via Sodium Symport, encoded by 1154908.3.758_27.peg.
- H+ [extracellular space] + Indomethacin Glucuronide [extracellular space] => H+ [cytosol] + Indomethacin Glucuronide [cytosol]. Glucuronate transport in via proton symport Indomethacin Glucuronide, no gene assigned.
- Indomethacin [cytosol] => Indomethacin [extracellular space]. beta-glucuronidase reaction product export Indomethacin, no gene assigned.
- H+ [extracellular space] + Indanyl Glucuronide M1 [extracellular space] => H+ [cytosol] + Indanyl Glucuronide M1 [cytosol]. Glucuronate transport in via proton symport Indanyl Glucuronide M1, no gene assigned.
- Indinavir [cytosol] => Indinavir [extracellular space]. beta-glucuronidase reaction product export Indinavir, no gene assigned.
- H+ [extracellular space] + Isosorbide 5-Mononitrate 2-Beta-D-Glucuronide [extracellular space] => H+ [cytosol] + Isosorbide 5-Mononitrate 2-Beta-D-Glucuronide [cytosol]. Glucuronate transport in via proton symport Isosorbide 5-Mononitrate 2-Beta-D-Glucuronide, no gene assigned.
- Isosorbide 5-Mononitrate [cytosol] => Isosorbide 5-Mononitrate [extracellular space]. beta-glucuronidase reaction product export Isosorbide 5-Mononitrate, no gene assigned.
- H+ [extracellular space] + Ketoprofen Glucuronide [extracellular space] => H+ [cytosol] + Ketoprofen Glucuronide [cytosol]. Glucuronate transport in via proton symport Ketoprofen Glucuronide, no gene assigned.
- Ketoprofen (2-(3-Benzoylphenyl)Propionic Acid) [cytosol] => Ketoprofen (2-(3-Benzoylphenyl)Propionic Acid) [extracellular space]. beta-glucuronidase reaction product export Ketoprofen (2-(3-Benzoylphenyl)Propionic Acid), no gene assigned.
- ATP [cytosol] + H2O [cytosol] + L-leucine [extracellular space] => ADP [cytosol] + H+ [cytosol] + L-leucine [cytosol] + phosphate [cytosol]. L-leucine transport via ABC system, encoded by 1154908.3.810_22.peg or 1154908.3.811_23.peg or 1154908.3.812_26.peg or 1154908.3.813_25.peg or 1154908.3.814_24.peg.
- H+ [extracellular space] + L-leucine [extracellular space] <=> H+ [cytosol] + L-leucine [cytosol]. L-leucine reversible transport via proton symport, encoded by SAG0317_RS12065 or SAG0317_RS14450.
- L-leucine [extracellular space] + Sodium [extracellular space] => L-leucine [cytosol] + Sodium [cytosol]. Transport of L-Leucine via Sodium Symport, encoded by 1154908.3.758_27.peg.
- Losartan-E3174/ losartan-M6 [cytosol] => Losartan-E3174/ losartan-M6 [extracellular space]. beta-glucuronidase reaction product export Losartan-E3174/ losartan-M6, no gene assigned.
- H+ [extracellular space] + Losartan-N1-glucuronide [extracellular space] => H+ [cytosol] + Losartan-N1-glucuronide [cytosol]. Glucuronate transport in via proton symport Losartan-N1-glucuronide, no gene assigned.
- H+ [extracellular space] + Losartan-M4 (glucuronide derivative) [extracellular space] => H+ [cytosol] + Losartan-M4 (glucuronide derivative) [cytosol]. Glucuronate transport in via proton symport Losartan-M4 (glucuronide derivative), no gene assigned.
- H+ [extracellular space] + Losartan-N2-glucuronide / Losartan-M7 [extracellular space] => H+ [cytosol] + Losartan-N2-glucuronide / Losartan-M7 [cytosol]. Glucuronate transport in via proton symport Losartan-N2-glucuronide / Losartan-M7, no gene assigned.
- Losartan [cytosol] => Losartan [extracellular space]. beta-glucuronidase reaction product export Losartan, no gene assigned.
- H+ [extracellular space] + L-lysine [extracellular space] <=> H+ [cytosol] + L-lysine [cytosol]. L-lysine reversible transport via proton symport, encoded by 1154908.3.626_25.peg.
- H+ [extracellular space] + L-lactate [extracellular space] <=> H+ [cytosol] + L-lactate [cytosol]. L-Lactate Reversible Transport via Proton Symport, no gene assigned.
- ATP [cytosol] + H2O [cytosol] + Maltohexaose [extracellular space] => ADP [cytosol] + H+ [cytosol] + Maltohexaose [cytosol] + phosphate [cytosol]. maltohexaose transport via ABC system, encoded by SAG0317_RS19835 or SAG0317_RS19840 or SAG0317_RS19830.
- ATP [cytosol] + H2O [cytosol] + maltotriose [extracellular space] => ADP [cytosol] + H+ [cytosol] + maltotriose [cytosol] + phosphate [cytosol]. Maltotriose transport via ABC system (EC 3.6.3), encoded by SAG0317_RS19830 and SAG0317_RS19840 and unknown gene and SAG0317_RS19835.
- ATP [cytosol] + H2O [cytosol] + Maltose [extracellular space] => ADP [cytosol] + H+ [cytosol] + Maltose [cytosol] + phosphate [cytosol]. maltose transport via ABC system (EC 3.6.3.19), encoded by (SAG0317_RS13180 and unknown genes or SAG0317_RS11150 or (SAG0317_RS19835 and SAG0317_RS19840 and SAG0317_RS19830).
- Maltose [extracellular space] + Phosphoenolpyruvate [cytosol] => Maltose 6-phosphate [cytosol] + Pyruvate [cytosol]. maltose transport via PEP:Pyr PTS, encoded by unknown gene and SAG0317_RS10975 and SAG0317_RS15355 and SAG0317_RS10975.
- ATP [cytosol] + H2O [cytosol] + mannotriose (beta-1,4) [extracellular space] => ADP [cytosol] + H+ [cytosol] + mannotriose (beta-1,4) [cytosol] + phosphate [cytosol]. mannotriose transport via ABC transporter, no gene assigned.
- D-Mannose [extracellular space] + Phosphoenolpyruvate [cytosol] => D-Mannose 6-phosphate [cytosol] + Pyruvate [cytosol]. D-mannose transport via PEP:Pyr PTS, encoded by (SAG0317_RS11025 or SAG0317_RS12660) or (unknown gene and SAG0317_RS12670 and SAG0317_RS15355 and SAG0317_RS12670 and SAG0317_RS12665).
- H+ [extracellular space] + Midazolam-Glucuronide [extracellular space] => H+ [cytosol] + Midazolam-Glucuronide [cytosol]. Glucuronate transport in via proton symport Midazolam-glucuronide, no gene assigned.
- H+ [extracellular space] + Midazolam Glucuronide [extracellular space] => H+ [cytosol] + Midazolam Glucuronide [cytosol]. Glucuronate transport in via proton symport Midazolam Glucuronide, no gene assigned.
- Midazolam [cytosol] => Midazolam [extracellular space]. beta-glucuronidase reaction product export Midazolam, no gene assigned.
- ATP [cytosol] + H2O [cytosol] + L-methionyl-L-alanine [extracellular space] => ADP [cytosol] + H+ [cytosol] + L-methionyl-L-alanine [cytosol] + phosphate [cytosol]. L-methionyl-L-alanine transport via ABC system, encoded by SAG0317_RS13920 or (SAG0317_RS16945 or SAG0317_RS13910) or (SAG0317_RS13915 or SAG0317_RS16950) or (SAG0317_RS13900 or SAG0317_RS20040).
- ATP [cytosol] + H2O [cytosol] + D-Methionine [extracellular space] => ADP [cytosol] + H+ [cytosol] + D-Methionine [cytosol] + phosphate [cytosol]. D-methionine transport via ABC system, encoded by (SAG0317_RS15130 or SAG0317_RS14440) and (SAG0317_RS20000 or SAG0317_RS15135 or SAG0317_RS14425) and unknown gene.
- ATP [cytosol] + H2O [cytosol] + L-Methionine Sulfoxide [extracellular space] => ADP [cytosol] + H+ [cytosol] + L-Methionine Sulfoxide [cytosol] + phosphate [cytosol]. L-methionine S-oxide transport via ABC system, encoded by (SAG0317_RS15130 or SAG0317_RS14440) and unknown gene and (SAG0317_RS20000 or SAG0317_RS15135 or SAG0317_RS14425).
- ATP [cytosol] + H2O [cytosol] + L-methionine-R-sulfoxide [extracellular space] => ADP [cytosol] + H+ [cytosol] + L-methionine-R-sulfoxide [cytosol] + phosphate [cytosol]. L-methionine R-oxide transport via ABC system, encoded by (SAG0317_RS14440 or SAG0317_RS15130) and (SAG0317_RS20000 or SAG0317_RS15135 or SAG0317_RS14425) and unknown gene.
- ATP [cytosol] + H2O [cytosol] + L-methionine [extracellular space] => ADP [cytosol] + H+ [cytosol] + L-methionine [cytosol] + phosphate [cytosol]. L-methionine transport via ABC system, encoded by 1154908.3.1610_23.peg or 1154908.3.1628_23.peg or 1154908.3.760_26.peg or 1154908.3.762_28.peg or 1154908.3.897_25.peg.
- H+ [extracellular space] + Misonidazole Glucuronide [extracellular space] => H+ [cytosol] + Misonidazole Glucuronide [cytosol]. Glucuronate transport in via proton symport Misonidazole Glucuronide, no gene assigned.
- Misonidazole [cytosol] => Misonidazole [extracellular space]. beta-glucuronidase reaction product export Misonidazole, no gene assigned.
- Menaquinone 7 [extracellular space] => Menaquinone 7 [cytosol]. Menaquinone secretion (menaquinone 7), no gene assigned.
- D-Mannitol [extracellular space] + Phosphoenolpyruvate [cytosol] => D-Mannitol 1-phosphate [cytosol] + Pyruvate [cytosol]. mannitol transport via PEP:Pyr PTS, encoded by unknown genes and SAG0317_RS15355.
- ATP [cytosol] + H2O [cytosol] + Mn2+ [extracellular space] => ADP [cytosol] + H+ [cytosol] + Mn2+ [cytosol] + phosphate [cytosol]. manganese transport via ABC system (EC 3.6.3.35), encoded by SAG0317_RS11970 and SAG0317_RS11965 and SAG0317_RS11975 and unknown gene.
- H+ [extracellular space] + Mn2+ [extracellular space] => H+ [cytosol] + Mn2+ [cytosol]. manganese transport in via proton symport, encoded by SAG0317_RS14990.
- H+ [extracellular space] + Morphine 3-Glucuronide [extracellular space] => H+ [cytosol] + Morphine 3-Glucuronide [cytosol]. Glucuronate transport in via proton symport Morphine 3-Glucuronide, no gene assigned.
- H+ [extracellular space] + Morphine 6-Glucuronide [extracellular space] => H+ [cytosol] + Morphine 6-Glucuronide [cytosol]. Glucuronate transport in via proton symport Morphine 6-Glucuronide, no gene assigned.
- Morphine [cytosol] => Morphine [extracellular space]. beta-glucuronidase reaction product export Morphine, no gene assigned.
- H+ [extracellular space] + Metronidazole Beta-D-Glucuronide [extracellular space] => H+ [cytosol] + Metronidazole Beta-D-Glucuronide [cytosol]. Glucuronate transport in via proton symport Metronidazole Beta-D-Glucuronide, no gene assigned.
- Metronidazole [cytosol] => Metronidazole [extracellular space]. beta-glucuronidase reaction product export Metronidazole, no gene assigned.
- ATP [cytosol] + H2O [cytosol] + Nicotinate [extracellular space] => ADP [cytosol] + H+ [cytosol] + Nicotinate [cytosol] + phosphate [cytosol]. Nicotinic acid transport in via ABC transporter, encoded by 1154908.3.791.peg.

Subsystem: Transport, extracellular